Phosphatidylethanolamine Biosynthesis PE(22:0/22:6(4Z,7Z,10Z,13Z,16Z,19Z)) (SMP0082635, PW083653)

Organism: Bos taurus
Category: Metabolite Pathway / Metabolic
Propagated by homology from SMP0015661

Summary
Phosphatidylethanolamines (PE) are a class of phospholipids that incorporate a phosphoric acid headgroup into a diacylglycerol backbone. They are the second most abundant phospholipid in eukaryotic cell membranes, and contrary to phosphatidylcholine, it is concentrated with phosphatidylserine in the cell membrane's inner leaflet. In the visualization, all enzymes that are dark green in colour are membrane-localized. The first pathway synthesizes phosphatidylethanolamine from ethanolamine via the Kennedy pathway. First, the cytosol-localized enzyme choline/ethanolamine kinase catalyzes the conversion of choline into phosphocholine. Second, choline-phosphate cytidylyltransferase, localized to the endoplasmic reticulum membrane, catalyzes the conversion of phosphocholine to CDP-choline. Last, choline/ethanolaminephosphotransferase catalyzes phosphatidylcholine biosynthesis from CDP-choline. It requires either magnesium or manganese ions as cofactors. Phosphatidylethanolamine is also synthesized from phosphatidylserine at the mitochondrial inner membrane by phosphatidylserine decarboxylase. Phosphatidylserine, itself, is synthesized using a base-exchange reaction with phosphatidylcholine. This reaction is catalyzed by phosphatidylserine synthase which is located in the endoplasmic reticulum membrane.

Proteins
Phosphatidylserine decarboxylase proenzyme, mitochondrial (PISD, Q58DH2); Ethanolamine-phosphate cytidylyltransferase (PCYT2, Q5EA75); Choline kinase alpha (CHKA, F1MI39); Phosphatidylserine synthase 1 (PTDSS1, Q2KHY9); Ethanolaminephosphotransferase 1 (SELENOI, Q17QM4)

Metabolites
Adenosine diphosphate; Adenosine triphosphate; CDP-Ethanolamine; Carbon dioxide; Choline; Cytidine monophosphate; Cytidine triphosphate; DG(22:0/22:6(4Z,7Z,10Z,13Z,16Z,19Z)/0:0); Ethanolamine; Hydrogen Ion; L-Serine; O-Phosphoethanolamine; PC(22:0/22:6(4Z,7Z,10Z,13Z,16Z,19Z)); PE(22:0/22:6(4Z,7Z,10Z,13Z,16Z,19Z)); PS(22:0/22:6(4Z,7Z,10Z,13Z,16Z,19Z)); Pyrophosphate

Steps
1. Ethanolamine + Adenosine triphosphate => Adenosine diphosphate + Hydrogen Ion + O-Phosphoethanolamine; catalyst: Choline kinase alpha (CHKA); EC 2.7.1.82
2. Cytidine triphosphate + O-Phosphoethanolamine => CDP-Ethanolamine + Pyrophosphate; catalyst: Ethanolamine-phosphate cytidylyltransferase (PCYT2); EC 2.7.7.14
3. DG(22:0/22:6(4Z,7Z,10Z,13Z,16Z,19Z)/0:0) + CDP-Ethanolamine => Cytidine monophosphate + PE(22:0/22:6(4Z,7Z,10Z,13Z,16Z,19Z)); catalyst: Ethanolaminephosphotransferase 1 (SELENOI)
4. Transport: PE(22:0/22:6(4Z,7Z,10Z,13Z,16Z,19Z)) [Endoplasmic Reticulum Membrane] => PE(22:0/22:6(4Z,7Z,10Z,13Z,16Z,19Z)) [Mitochondrial Inner Membrane]
5. PC(22:0/22:6(4Z,7Z,10Z,13Z,16Z,19Z)) + L-Serine => PS(22:0/22:6(4Z,7Z,10Z,13Z,16Z,19Z)) + Choline; catalyst: Phosphatidylserine synthase 1 (PTDSS1); EC 2.7.8.-
6. Transport: PS(22:0/22:6(4Z,7Z,10Z,13Z,16Z,19Z)) [Endoplasmic Reticulum Membrane] => PS(22:0/22:6(4Z,7Z,10Z,13Z,16Z,19Z)) [Mitochondrial Inner Membrane]
7. PS(22:0/22:6(4Z,7Z,10Z,13Z,16Z,19Z)) => PE(22:0/22:6(4Z,7Z,10Z,13Z,16Z,19Z)) + Carbon dioxide; catalyst: Phosphatidylserine decarboxylase proenzyme, mitochondrial (PISD)

Linked pathways
Phosphatidylcholine Biosynthesis via PC(22:0/22:6(4Z,7Z,10Z,13Z,16Z,19Z))

References
PMID 19393038, PMID 16305752, PMID 6859873